uracil degradation I (reductive) in an organism or community that the file does not name
Subsystem of SRR22360833_bin.13 (ParkinsonLab/Chicken_microbiome), a genome-scale metabolic model of an organism or community that the file does not name. It holds 5 reactions and 1 gene.

1. N-Carbamoyl-beta-alanine amidohydrolase, EC 3.5.1.6
   H2O + 2 H+ + 3-Ureidopropanoate => CO2 + NH3 + beta-Alanine  (cytosol)
   Genes: k141_30275_914_129
   KEGG R00905; MetaNetX MNXR96347

2. 3-Ureidoisobutyrate amidohydrolase, EC 3.5.1.6
   H2O + 2 H+ + 3-Ureidoisobutyrate => CO2 + NH3 + 3-Aminoisobutanoate  (cytosol)
   Genes: k141_30275_914_129

3. alpha-fluoro-beta-ureidopropionic acid amidohydrolase, EC 3.5.1.6
   H2O + 2 H+ + 2-Fluoro-3-ureidopropionic acid => CO2 + NH3 + alpha-Fluoro-beta-alanine  (cytosol)
   Genes: k141_30275_914_129
   KEGG R08228; MetaNetX MNXR95504

4. 3-Ureidoisobutyrate amidohydrolase, EC 3.5.1.6
   H2O + 2 H+ + 3-Ureidoisobutyrate => CO2 + NH3 + D-3-Amino-isobutanoate  (cytosol)
   Genes: k141_30275_914_129

5. 3-Ureidoisobutyrate amidohydrolase, EC 3.5.1.6
   H2O + 2 H+ + 3-Ureidoisobutyrate => CO2 + NH3 + L-3-Amino-isobutyrate  (cytosol)
   Genes: k141_30275_914_129